One subsystem of TrL1_transposed_filled_constrained (YahyaFarooqi/AntiGEM), a genome-scale metabolic model of Bacillus subtilis subsp. subtilis str. 168: 3 reactions and 3 genes.
The model file names no subsystems; reactions are grouped by the subsystem or pathway that their identifiers have in BiGG, VMH, KEGG or MetaCyc, so a group may be only a fragment of its pathway.

- L-Malate + NADP+ -> CO2 + NADPH + Pyruvate in the cytosol. Malic enzyme (NADP) (EC 1.1.1.40), encoded by maeB [BSU29220]. Rhea 18255, 18256; KEGG R00216; MetaNetX MNXR101443.
- H2O + Diphosphate -> H+ + 2 Phosphate in the cytosol. Inorganic diphosphatase (EC 3.6.1.1), encoded by ppaC [BSU40550]. Rhea 24577, 24576; KEGG R00004; MetaNetX MNXR100808.
- ATP + Oxaloacetate -> ADP + CO2 + Phosphoenolpyruvate in the cytosol. Phosphoenolpyruvate carboxykinase (EC 4.1.1.49), encoded by pckA [BSU30560]. Rhea 18620, 18618; KEGG R00341; MetaNetX MNXR103099.

Subsystem: Anaplerotic Reactions